Reactions with no subsystem in Streptomyces coelicolor A3(2)
Subsystem of sco_target_model_sco_complete (kaist-sbml/gem), a genome-scale metabolic model of Streptomyces coelicolor A3(2). It holds 20 reactions and 40 genes.

reaction | equation | compartment | EC | gene rule | PMID
Cluster01_otherks__t1pks: Cluster01_otherks-t1pks | H+ + NADPH + Malonyl-CoA + Methoxymalonyl-[acp] -> Cluster01 otherks-t1pks c + NADP+ + 2 Bicarbonate + 2 CoA | cytoplasm | - | SCO0126 and SCO0111 and SCO0127 and SCO0124 | -
Transport_Cluster01_otherks__t1pks: Transport Cluster01 otherks-t1pks | Cluster01 otherks-t1pks c [cytoplasm] -> Cluster01 otherks-t1pks e [extracellular] | several | - | - | -
Cluster04_nrps | L-Threonine + 2 ATP + 2 Ornithine -> 2 Diphosphate + Cluster04_nrps + 2 AMP + 2 H2O | cytoplasm | - | SCO0492 | -
Transport_Cluster04_nrps | Cluster04_nrps [cytoplasm] -> Cluster04_nrps [extracellular] | several | - | - | -
Ex_Cluster04_nrps | Cluster04_nrps + Cluster04 nrps e -> | extracellular | - | - | -
Cluster10_nrps | 2 L-Asparagine + 2 L-Tryptophan + 11 ATP + L-Threonine + D-4-hydroxyphenylglycine zwitterion + 3 L-Aspartate + Glycine + L-Serine -> 11 AMP + 11 Diphosphate + Cluster10_nrps + 11 H2O | cytoplasm | - | SCO3230 and SCO3231 and SCO3232 and SCO3227 and SCO3249 and SCO3248 | -
Transport_Cluster10_nrps | Cluster10_nrps [cytoplasm] -> Cluster10_nrps [extracellular] | several | - | - | -
Ex_Cluster10_nrps | Cluster10_nrps + Cluster10 nrps e -> | extracellular | - | - | -
Cluster15_t1pks | ATP + L-Cysteine + Malonyl-CoA -> Diphosphate + Bicarbonate + AMP + Cluster15_t1pks + CoA + H2O | cytoplasm | - | SCO5890 and SCO5892 and SCO5893 and SCO5887 and SCO5886 and SCO5878 and SCO5894 and SCO5891 | -
Transport_Cluster15_t1pks | Cluster15_t1pks [cytoplasm] -> Cluster15_t1pks [extracellular] | several | - | - | -
Ex_Cluster15_t1pks | Cluster15_t1pks + Cluster15 t1pks e -> | extracellular | - | - | -
Cluster19_butyrolactone__t1pks: Cluster19_butyrolactone-t1pks | 6 H+ + 6 NADPH + 6 Malonyl-CoA -> 6 NADP+ + Cluster19 butyrolactone-t1pks c + 6 Bicarbonate + 5 H2O + 6 CoA | cytoplasm | - | SCO6264 and SCO6266 and SCO6274 and SCO6273 and SCO6282 and SCO6275 and SCO6279 and SCO6287 | -
Transport_Cluster19_butyrolactone__t1pks: Transport Cluster19 butyrolactone-t1pks | Cluster19 butyrolactone-t1pks c [cytoplasm] -> Cluster19 butyrolactone-t1pks e [extracellular] | several | - | - | -
Cluster20_nrps | 2 ATP + L-Cysteine + L-Serine -> 2 AMP + 2 Diphosphate + 3 H2O + Cluster20_nrps | cytoplasm | - | SCO6431 and SCO6432 | -
Transport_Cluster20_nrps | Cluster20_nrps [cytoplasm] -> Cluster20_nrps [extracellular] | several | - | - | -
Ex_Cluster20_nrps | Cluster20_nrps + Cluster20 nrps e -> | extracellular | - | - | -
Cluster23_otherks__t1pks: Cluster23_otherks-t1pks | 2 H+ + (S)-Methylmalonyl-CoA + 2 NADPH -> Cluster23 otherks-t1pks c + 2 NADP+ + Bicarbonate + CoA + H2O | cytoplasm | - | SCO6829 and SCO6826 and SCO6827 | -
Transport_Cluster23_otherks__t1pks: Transport Cluster23 otherks-t1pks | Cluster23 otherks-t1pks c [cytoplasm] -> Cluster23 otherks-t1pks e [extracellular] | several | - | - | -
Cluster25_t3pks__nrps__terpene: Cluster25_t3pks-nrps-terpene | L-Arginine + 4 ATP + 2 L-Cysteine + S-Adenosyl-L-methionine + 2,3-dihydroxybenzoate -> 4 Diphosphate + Cluster25 t3pks-nrps-terpene c + 4 AMP + S-Adenosyl-L-homocysteine + 7 H2O | cytoplasm | - | SCO7716 and SCO7687 and SCO7681 and SCO7683 and SCO7682 and SCO7666 and SCO7671 and SCO7700 | -
Transport_Cluster25_t3pks__nrps__terpene: Transport Cluster25 t3pks-nrps-terpene | Cluster25 t3pks-nrps-terpene c [cytoplasm] -> Cluster25 t3pks-nrps-terpene e [extracellular] | several | - | - | -

Genes: SCO0126, SCO0111, SCO0127, SCO0124, SCO0492, SCO3230, SCO3231, SCO3232, SCO3227, SCO3249, SCO3248, SCO5890, SCO5892, SCO5893, SCO5887, SCO5886, SCO5878, SCO5894, SCO5891, SCO6264, SCO6266, SCO6274, SCO6273, SCO6282, SCO6275, SCO6279, SCO6287, SCO6431, SCO6432, SCO6829, SCO6826, SCO6827, SCO7716, SCO7687, SCO7681, SCO7683, SCO7682, SCO7666, SCO7671, SCO7700